One subsystem of 382_genome (pavan-kumar-s/community_modelling), a genome-scale metabolic model of an organism or community that the file does not name: 3 reactions and 1 gene.

1. rxn02280, EC 1.11.1.11
   2 H+ + 2 Ascorbate radical → L-Ascorbate + Dehydroascorbate  (cytosol)
   MetaNetX MNXR108008

2. L-Ascorbate:hydrogen-peroxide oxidoreductase, EC 1.11.1.11
   H2O2 + L-Ascorbate → 2 H2O + Dehydroascorbate  (cytosol)
   MetaNetX MNXR106622

3. Glutathione:dehydroascorbate oxidoreductase, EC 1.8.5.1
   Oxidized glutathione + L-Ascorbate → 2 GSH + Dehydroascorbate  (cytosol)
   Genes: NODE_1_1802454_1803404
   MetaNetX MNXR100442

Subsystem: ascorbate glutathione cycle